SRR9275330.asm1 (Gibbons-Lab/2021_microbiome_course_data): Transport (part 1 of 2)
Organism: an organism or community that the file does not name
168 reactions and 104 genes.
The model file names no subsystems; reactions are grouped by the subsystem or pathway that their identifiers have in BiGG, VMH, KEGG or MetaCyc, so a group may be only a fragment of its pathway.

reaction | equation | compartment | EC | gene rule | PMID
2PGLYCt6: 2 Phosphoglycolate transport inout via proton symport | 2-Phosphoglycolate [extracellular space] + H+ [extracellular space] ⇌ 2-Phosphoglycolate [cytosol] + H+ [cytosol] | several | - | - | -
3MBAt6: 3 methylbutanoic acid transport H symport | 3 methylbutanoic acid [cytosol] + H+ [cytosol] ⇌ 3 methylbutanoic acid [extracellular space] + H+ [extracellular space] | several | - | - | -
4HBAt: MNXR68734 | 4-Hydroxy-benzyl alcohol [extracellular space] ⇌ 4-Hydroxy-benzyl alcohol [cytosol] | several | - | - | -
4HPRO_LT_Et: Trans-4-Hydroxy-L-proline transport (transport mechanism unknown - evidence from biolog data) | Trans 4 Hydroxy L proline [extracellular space] ⇌ Trans 4 Hydroxy L proline [cytosol] | several | - | - | -
ACAC_Et: Acetoacetate transport (transport mechanism unknown - evidence from biolog data) | Acetoacetate [extracellular space] ⇌ Acetoacetate [cytosol] | several | - | - | -
ACGApts: N-Acetyl-D-glucosamine transport via PEP:Pyr PTS | N-Acetyl-D-glucosamine [extracellular space] + Phosphoenolpyruvate [cytosol] → N-Acetyl-D-glucosamine 6-phosphate [cytosol] + Pyruvate [cytosol] | several | - | k141_30_160 or k141_36_118 or (k141_30_160 and k141_36_118) | -
GALpts: Galactose transport via PTS | D-Galactose [extracellular space] + Phosphoenolpyruvate [cytosol] ⇌ D-Galactose 6-phosphate [cytosol] + Pyruvate [cytosol] | several | - | k141_30_160 | -
ALAabc: L-alanine transport via ABC system | L-Alanine [extracellular space] + ATP [cytosol] + H2O [cytosol] → ADP [cytosol] + L-Alanine [cytosol] + H+ [cytosol] + Phosphate [cytosol] | several | - | k141_25_110 or k141_25_56 or k141_29_7 or k141_49_95 or (k141_20_11 and k141_20_12 and k141_20_13 and k141_20_14) | -
ARBT6Pt | Arbutin 6-phosphate [extracellular space] ⇌ Arbutin 6-phosphate [cytosol] | several | - | - | -
ARBTpts: Arbutin transport via PEPPyr PTS | Arbutin [extracellular space] + Phosphoenolpyruvate [cytosol] → Arbutin 6-phosphate [cytosol] + Pyruvate [cytosol] | several | - | k141_30_160 or (k141_30_160 and k141_36_118) | -
ARBabc: L-arabinose transport via ABC system | L-Arabinose [extracellular space] + ATP [cytosol] + H2O [cytosol] → ADP [cytosol] + L-Arabinose [cytosol] + H+ [cytosol] + Phosphate [cytosol] | several | 3.6.3.17 | k141_33_6 and k141_53_7 and k141_6_173 | -
ARBt2r: L-arabinose transport via proton symport | L-Arabinose [extracellular space] + H+ [extracellular space] → L-Arabinose [cytosol] + H+ [cytosol] | several | - | k141_30_4 or k141_40_1 or k141_6_174 | -
ASCBpts: L-ascorbate transport via PEP:Pyr PTS | L-Ascorbate [extracellular space] + Phosphoenolpyruvate [cytosol] → L-ascorbate-6-phosphate [cytosol] + Pyruvate [cytosol] | several | - | k141_30_160 | -
ASO3tex_1: Arsenite transport via diffusion (extracellular to cytoplasm) | Arsenite [cytosol] ⇌ Arsenite [extracellular space] | several | - | - | -
ASPabc: L-aspartate transport via ABC system | L-Aspartate [extracellular space] + ATP [cytosol] + H2O [cytosol] → ADP [cytosol] + L-Aspartate [cytosol] + H+ [cytosol] + Phosphate [cytosol] | several | 3.6.3.21 | k141_25_110 or k141_25_56 or k141_29_7 or k141_49_95 or (k141_25_110 and k141_25_56) | -
BALAt2r: Beta Alanine transport in via proton symport | Beta-Alanine [extracellular space] + H+ [extracellular space] → Beta-Alanine [cytosol] + H+ [cytosol] | several | - | k141_3_24 | -
BTNt: Biotin ABC transporter | ATP [cytosol] + Biotin [extracellular space] + H2O [cytosol] → ADP [cytosol] + Biotin [cytosol] + H+ [cytosol] + Phosphate [cytosol] | several | - | k141_25_87 | -
CA2abc1: Calcium efflux  via ABC system | ATP [cytosol] + Calcium [cytosol] + H2O [cytosol] → ADP [cytosol] + Calcium [extracellular space] + H+ [cytosol] + Phosphate [cytosol] | several | 3.6.3.8 | k141_33_16 | -
CD2abc1: Cadmium transport out via ABC system | ATP [cytosol] + Cadmium [cytosol] + H2O [cytosol] → ADP [cytosol] + Cadmium [extracellular space] + H+ [cytosol] + Phosphate [cytosol] | several | 3.6.3.3, 3.6.3.46 | k141_12_38 | -
CELLBabc: Cellobiose transport via ATP transporter | ATP [cytosol] + Cellobiose [extracellular space] + H2O [cytosol] → ADP [cytosol] + Cellobiose [cytosol] + H+ [cytosol] + Phosphate [cytosol] | several | - | k141_58_105 and k141_58_142 and k141_6_114 | -
CHOLSabc_1: Choline sulfate transport in via ABC system | ATP [cytosol] + Choline sulfate [extracellular space] + H2O [cytosol] → ADP [cytosol] + Choline sulfate [cytosol] + H+ [cytosol] + Phosphate [cytosol] | several | - | k141_62_12 | -
CHSTEROLt_1: MNXR1163 | ATP [cytosol] + Chsterol c [extracellular space] + H2O [cytosol] → ADP [cytosol] + Chsterol c [cytosol] + H+ [cytosol] + Phosphate [cytosol] | several | - | - | -
COAt | CoA [extracellular space] ⇌ CoA [cytosol] | several | - | - | -
CRNabc: L-carnitine transport via ABC system | ATP [cytosol] + L-Carnitine [extracellular space] + H2O [cytosol] → ADP [cytosol] + L-Carnitine [cytosol] + H+ [cytosol] + Phosphate [cytosol] | several | - | k141_62_12 | -
CYSabc: L-cysteine transport via ABC system | ATP [cytosol] + L-Cysteine [extracellular space] + H2O [cytosol] → ADP [cytosol] + L-Cysteine [cytosol] + H+ [cytosol] + Phosphate [cytosol] | several | 3.6.3.21 | k141_25_110 or k141_25_56 or k141_29_7 or k141_49_95 or (k141_25_54 and k141_25_56) | -
DALAt2r: D-alanine transport via proton symport | D-Alanine [extracellular space] + H+ [extracellular space] → D-Alanine [cytosol] + H+ [cytosol] | several | - | k141_49_93 or k141_49_97 | -
DEXTRINt2: Dextrin transport in via proton symport | Dextrin [extracellular space] + H+ [extracellular space] → Dextrin [cytosol] + H+ [cytosol] | several | - | - | -
DIACTt: Diacetyl diffusion | Diacetyl [cytosol] ⇌ Diacetyl [extracellular space] | several | - | - | -
DIPEPabc1: Dipeptide transport via ABC system  ala asp | Ala L asp L [extracellular space] + ATP [cytosol] + H2O [cytosol] → ADP [cytosol] + Ala L asp L [cytosol] + H+ [cytosol] + Phosphate [cytosol] | several | - | k141_6_116 and k141_6_117 and k141_6_154 | -
DIPEPabc10: Dipeptide transport via ABC system  gly glu | ATP [cytosol] + Gly glu L [extracellular space] + H2O [cytosol] → ADP [cytosol] + Gly glu L [cytosol] + H+ [cytosol] + Phosphate [cytosol] | several | - | k141_6_116 and k141_6_117 and k141_6_154 | -
DIPEPabc12: Dipeptide transport via ABC system  met ala | ATP [cytosol] + H2O [cytosol] + Met L ala L C8H16N2O3S [extracellular space] → ADP [cytosol] + H+ [cytosol] + Met L ala L C8H16N2O3S [cytosol] + Phosphate [cytosol] | several | - | k141_6_116 and k141_6_117 and k141_6_154 | -
DIPEPabc13: Dipeptide transport via ABC system  gly asp | ATP [cytosol] + Gly asp L [extracellular space] + H2O [cytosol] → ADP [cytosol] + Gly asp L [cytosol] + H+ [cytosol] + Phosphate [cytosol] | several | - | k141_6_116 and k141_6_117 and k141_6_154 | -
DIPEPabc14: Dipeptide transport via ABC system  gly pro L | ATP [cytosol] + Gly pro L C7H12N2O3 [extracellular space] + H2O [cytosol] → ADP [cytosol] + Gly pro L C7H12N2O3 [cytosol] + H+ [cytosol] + Phosphate [cytosol] | several | - | k141_6_116 and k141_6_117 and k141_6_154 | -
DIPEPabc15: Dipeptide transport via ABC system  cgly | ATP [cytosol] + Cys Gly [extracellular space] + H2O [cytosol] → ADP [cytosol] + Cys Gly [cytosol] + H+ [cytosol] + Phosphate [cytosol] | several | - | k141_6_116 and k141_6_117 and k141_6_154 | -
DIPEPabc3: Dipeptide transport via ABC system  ala glu | Ala L glu L [extracellular space] + ATP [cytosol] + H2O [cytosol] → ADP [cytosol] + Ala L glu L [cytosol] + H+ [cytosol] + Phosphate [cytosol] | several | - | k141_6_116 and k141_6_117 and k141_6_154 | -
DIPEPabc8: Dipeptide transport via ABC system  gly asn | ATP [cytosol] + Gly asn L [extracellular space] + H2O [cytosol] → ADP [cytosol] + Gly asn L [cytosol] + H+ [cytosol] + Phosphate [cytosol] | several | - | k141_6_116 and k141_6_117 and k141_6_154 | -
DRIBtex_1: 5-Deoxy-D-ribose transport by diffusion | 5'-deoxyribose [cytosol] → 5'-deoxyribose [extracellular space] | several | - | - | -
DSERt2: D-serine transport via proton symport | H+ [extracellular space] + D-Serine [extracellular space] → H+ [cytosol] + D-Serine [cytosol] | several | - | k141_49_93 or k141_49_97 | -
DXYLUDtex: 1-deoxy-d-xyluose transport | 1-deoxy-D-xylulose [extracellular space] ⇌ 1-deoxy-D-xylulose [periplasm] | several | - | - | -
FE2abc: Iron (II) transport via ABC system | ATP [cytosol] + Fe2+ [extracellular space] + H2O [cytosol] → ADP [cytosol] + Fe2+ [cytosol] + H+ [cytosol] + Phosphate [cytosol] | several | - | k141_58_116 or k141_62_108 or k141_62_150 | -
FE3abc: Iron (III) transport via ABC system | ATP [cytosol] + Iron (Fe3+) [extracellular space] + H2O [cytosol] → ADP [cytosol] + Iron (Fe3+) [cytosol] + H+ [cytosol] + Phosphate [cytosol] | several | 3.6.3.30 | k141_25_81 or k141_30_85 or k141_49_58 or k141_58_146 or k141_62_108 or k141_62_150 | -
FE3t: Ferric iron uptake, plasma membrane | Iron (Fe3+) [extracellular space] ⇌ Iron (Fe3+) [cytosol] | several | - | k141_24_85 | -
FEDCabc: Iron  III  dicitrate transport via ABC system | ATP [cytosol] + 2 Citrate [extracellular space] + Iron (Fe3+) [extracellular space] + H2O [cytosol] → ADP [cytosol] + 2 Citrate [cytosol] + Iron (Fe3+) [cytosol] + H+ [cytosol] + Phosphate [cytosol] | several | - | k141_25_66 or k141_39_42 or k141_62_150 | -
FRUpts: D-fructose transport via PEP:Pyr PTS | D-Fructose [extracellular space] + Phosphoenolpyruvate [cytosol] → D-Fructose 1-phosphate [cytosol] + Pyruvate [cytosol] | several | - | k141_30_160 | -
FRUt3: D-fructose transport in via proton symport (periplasm) | D-Fructose [periplasm] + H+ [periplasm] → D-Fructose [cytosol] + H+ [cytosol] | several | - | k141_36_117 | -
GALTpts: Galactitol transport via PEP:Pyr PTS | Galactitol [extracellular space] + Phosphoenolpyruvate [cytosol] → Galactitol 1-phosphate [cytosol] + Pyruvate [cytosol] | several | - | k141_30_160 | -
GALabc: D-galactose transport via ABC system | ATP [cytosol] + D-Galactose [extracellular space] + H2O [cytosol] → ADP [cytosol] + D-Galactose [cytosol] + H+ [cytosol] + Phosphate [cytosol] | several | 3.6.3.17 | k141_25_97 or k141_36_124 | -
GALt2: D galactose transport in via proton symport | D-Galactose [extracellular space] + H+ [extracellular space] → D-Galactose [cytosol] + H+ [cytosol] | several | - | k141_23_25 or k141_30_4 or k141_36_117 | -
GAMpts: D-glucosamine transport via PEP:Pyr PTS | D-Glucosamine [extracellular space] + Phosphoenolpyruvate [cytosol] → D-Glucosamine 6-phosphate [cytosol] + Pyruvate [cytosol] | several | - | k141_30_160 or k141_36_118 or (k141_30_160 and k141_36_118) | -
GLCabc: D-glucose transport via ABC system | ATP [cytosol] + D-Glucose [extracellular space] + H2O [cytosol] → ADP [cytosol] + D-Glucose [cytosol] + H+ [cytosol] + Phosphate [cytosol] | several | 3.6.3.17 | k141_36_124 or (k141_21_33 and k141_24_115) or (k141_24_115 and k141_33_26) or (k141_33_26 and k141_33_53 and k141_6_173 and k141_6_174) | -
GLCpts: D-glucose transport via PEP:Pyr PTS | D-Glucose [extracellular space] + Phosphoenolpyruvate [cytosol] → D-Glucose 6-phosphate [cytosol] + Pyruvate [cytosol] | several | - | k141_30_160 or k141_36_118 or (k141_30_160 and k141_36_118) | -
GLNabc: L-glutamine transport via ABC system | ATP [cytosol] + L-Glutamine [extracellular space] + H2O [cytosol] → ADP [cytosol] + L-Glutamine [cytosol] + H+ [cytosol] + Phosphate [cytosol] | several | 3.6.3.21 | k141_25_110 or k141_25_56 or k141_29_7 or k141_49_95 or k141_58_34 or (k141_25_109 and k141_49_95) or (k141_25_110 and k141_29_8) or (k141_25_55 and k141_29_7) or (k141_25_108 and k141_25_109 and k141_25_110 and k141_25_56) or (k141_25_53 and k141_25_54 and k141_25_55 and k141_25_56) | -
GLUCAN2abc: Glucan transport via ATP transporter | ATP [cytosol] + Beta-1,3/1,4-glucan (Barley, n=6, Glc beta1->3,4 Glc) [extracellular space] + H2O [cytosol] → ADP [cytosol] + Beta-1,3/1,4-glucan (Barley, n=6, Glc beta1->3,4 Glc) [cytosol] + H+ [cytosol] + Phosphate [cytosol] | several | - | - | -
GLUCANabc: Glucan transport via ATP transporter | ATP [cytosol] + Beta-1,3/1,4-glucan (Barley, n=4, Glc beta1->3,4 Glc) [extracellular space] + H2O [cytosol] → ADP [cytosol] + Beta-1,3/1,4-glucan (Barley, n=4, Glc beta1->3,4 Glc) [cytosol] + H+ [cytosol] + Phosphate [cytosol] | several | - | - | -
GLUabc: L-glutamate transport via ABC system | ATP [cytosol] + L-Glutamate [extracellular space] + H2O [cytosol] → ADP [cytosol] + L-Glutamate [cytosol] + H+ [cytosol] + Phosphate [cytosol] | several | 3.6.3.21 | k141_25_110 or k141_25_56 or k141_29_7 or k141_49_95 or (k141_25_110 and k141_25_56) or (k141_25_110 and k141_29_8) | -
GLYBabc: Glycine betaine transport via ABC system | ATP [cytosol] + Glycine betaine [extracellular space] + H2O [cytosol] → ADP [cytosol] + Glycine betaine [cytosol] + H+ [cytosol] + Phosphate [cytosol] | several | - | k141_62_12 or (k141_3_6 and k141_58_10 and k141_60_32) | -
GLYC3Pabc: Sn-Glycerol 3-phosphate transport via ABC system | ATP [cytosol] + Glycerol 3-phosphate [extracellular space] + H2O [cytosol] → ADP [cytosol] + Glycerol 3-phosphate [cytosol] + H+ [cytosol] + Phosphate [cytosol] | several | 3.6.3.20 | (k141_11_8 and k141_6_173) or (k141_24_115 and k141_33_26 and k141_36_124) | -
GLYabcpp: Glycine transport via ABC system | ATP [cytosol] + Glycine [periplasm] + H2O [cytosol] → ADP [cytosol] + Glycine [cytosol] + H+ [cytosol] + Phosphate [cytosol] | several | - | (k141_25_108 and k141_25_110 and k141_25_55) or (k141_20_11 and k141_20_12 and k141_20_13 and k141_20_14) | -
GTHRDt2_1: Glutathione transport | ATP [cytosol] + Reduced glutathione [extracellular space] + H2O [cytosol] → ADP [cytosol] + Reduced glutathione [cytosol] + H+ [cytosol] + Phosphate [cytosol] | several | - | k141_6_154 or (k141_25_110 and k141_25_56) or (k141_25_54 and k141_25_56) or (k141_6_115 and k141_6_154) or (k141_6_116 and k141_6_154) or (k141_53_11 and k141_53_12 and k141_6_154) or (k141_6_115 and k141_6_116 and k141_6_154) | -
H2St1: H2s transport (diffusion) | Hydrogen sulfide [cytosol] ⇌ Hydrogen sulfide [extracellular space] | several | - | none (spontaneous) | -
HEXSabc: Hexanesulfonate transport via ABC system | ATP [cytosol] + H2O [cytosol] + Hexanesulfonate [extracellular space] → ADP [cytosol] + H+ [cytosol] + Hexanesulfonate [cytosol] + Phosphate [cytosol] | several | - | k141_30_43 | -
HIAt: THIA Transport | 3-[(3aS,4S,5R,7aS)-5-hydroxy-7a-methyl-1-oxo-octahydro-1H-indene-4-carboxylate [extracellular space] ⇌ 3-[(3aS,4S,5R,7aS)-5-hydroxy-7a-methyl-1-oxo-octahydro-1H-indene-4-carboxylate [cytosol] | several | - | - | -
HISabc: L-histidine transport via ABC system | ATP [cytosol] + H2O [cytosol] + L-Histidine [extracellular space] → ADP [cytosol] + H+ [cytosol] + L-Histidine [cytosol] + Phosphate [cytosol] | several | 3.6.3.21 | k141_25_110 or k141_25_56 or k141_29_7 or k141_49_95 | -
HISt2r: L histidine reversible transport via proton symport | H+ [extracellular space] + L-Histidine [extracellular space] → H+ [cytosol] + L-Histidine [cytosol] | several | - | k141_3_24 | -
HMPPtr: Hydroxymethl pyrimidine phosphate ABC transport | 4-Amino-5-hydroxymethyl-2-methylpyrimidine [extracellular space] + ATP [cytosol] + H2O [cytosol] → 4-Amino-5-hydroxymethyl-2-methylpyrimidine [cytosol] + ADP [cytosol] + H+ [cytosol] + Phosphate [cytosol] | several | - | k141_62_76 | -
ID3ACALDt: Indoleacetaldehyde transport  extracellular | Indole 3 acetaldehyde [cytosol] ⇌ Indole 3 acetaldehyde [extracellular space] | several | - | - | -
ILEabc: L-isoleucine transport via ABC system | ATP [cytosol] + H2O [cytosol] + L-Isoleucine [extracellular space] → ADP [cytosol] + H+ [cytosol] + L-Isoleucine [cytosol] + Phosphate [cytosol] | several | - | k141_25_110 or k141_25_56 or k141_29_7 or k141_49_95 or (k141_20_11 and k141_20_12 and k141_20_13 and k141_20_14) | -
ILEt2r: L isoleucine reversible transport via proton symport | H+ [extracellular space] + L-Isoleucine [extracellular space] → H+ [cytosol] + L-Isoleucine [cytosol] | several | - | k141_39_21 or k141_60_8 or (k141_39_20 and k141_39_21) | -
INOST_Et: Myo-Inositol transport (transport mechanism unknown - evidence from biolog data) | Myo-Inositol [extracellular space] ⇌ Myo-Inositol [cytosol] | several | - | - | -
INSTabc: Inositol transport in via ABC transport | ATP [cytosol] + H2O [cytosol] + Myo-Inositol [extracellular space] → ADP [cytosol] + H+ [cytosol] + Myo-Inositol [cytosol] + Phosphate [cytosol] | several | - | k141_33_26 | -
INSTt2: Inositol transport in via proton symport | H+ [extracellular space] + Myo-Inositol [extracellular space] → H+ [cytosol] + Myo-Inositol [cytosol] | several | - | k141_30_4 or k141_36_117 or k141_6_124 | -
LCTSabc: Lactose transport via ABC system (import) | ATP [cytosol] + H2O [cytosol] + Lactose [extracellular space] → ADP [cytosol] + H+ [cytosol] + Lactose [cytosol] + Phosphate [cytosol] | several | - | (k141_11_8 and k141_53_1) or (k141_21_33 and k141_24_115) | -
LCYSTabc: Cysteate transport via ABC system | L-Cysteate [extracellular space] + ATP [cytosol] + H2O [cytosol] → L-Cysteate [cytosol] + ADP [cytosol] + H+ [cytosol] + Phosphate [cytosol] | several | - | k141_30_43 | -
LEUabc: L-leucine transport via ABC system | ATP [cytosol] + H2O [cytosol] + L-Leucine [extracellular space] → ADP [cytosol] + H+ [cytosol] + L-Leucine [cytosol] + Phosphate [cytosol] | several | - | k141_25_110 or k141_25_56 or k141_29_7 or k141_49_95 or (k141_20_11 and k141_20_12 and k141_20_13 and k141_20_14) | -
LEUt4rpp: L-leucine transport in via sodium symport | L-Leucine [periplasm] + Sodium [periplasm] ⇌ L-Leucine [cytosol] + Sodium [cytosol] | several | - | k141_60_8 | -
LEUt2r: L leucine reversible transport via proton symport | H+ [extracellular space] + L-Leucine [extracellular space] → H+ [cytosol] + L-Leucine [cytosol] | several | - | k141_39_21 or k141_53_21 or k141_60_8 or (k141_39_20 and k141_39_21) | -
LIPOPBt: Lipoate transport via proton symport | H+ [extracellular space] + Lipoate [extracellular space] → H+ [cytosol] + Lipoate [cytosol] | several | - | k141_17_22 | -
LMN2abc: Laminoribiose transport via ABC-transporter | ATP [cytosol] + H2O [cytosol] + Laminaribiose [extracellular space] → ADP [cytosol] + H+ [cytosol] + Laminaribiose [cytosol] + Phosphate [cytosol] | several | - | k141_36_124 | -
MALTHPabc | ATP [cytosol] + H2O [cytosol] + Maltoheptaose [extracellular space] → ADP [cytosol] + H+ [cytosol] + Maltoheptaose [cytosol] + Phosphate [cytosol] | several | - | k141_24_115 and k141_33_26 | -
MALTHXabc: Maltohexaose transport via ABC system | ATP [cytosol] + H2O [cytosol] + Maltohexaose [extracellular space] → ADP [cytosol] + H+ [cytosol] + Maltohexaose [cytosol] + Phosphate [cytosol] | several | - | k141_25_74 and k141_33_26 and k141_53_7 | -
MALTTRabc: Maltotriose transport via ABC system | ATP [cytosol] + H2O [cytosol] + Maltotriose [extracellular space] → ADP [cytosol] + H+ [cytosol] + Maltotriose [cytosol] + Phosphate [cytosol] | several | 3.6.3 | k141_36_124 or (k141_25_74 and k141_33_26 and k141_53_7) | -
MALTabc: Maltose transport via ABC system | ATP [cytosol] + H2O [cytosol] + Maltose [extracellular space] → ADP [cytosol] + H+ [cytosol] + Maltose [cytosol] + Phosphate [cytosol] | several | 3.6.3.19 | k141_33_26 or k141_36_124 or (k141_21_33 and k141_24_115) or (k141_24_115 and k141_24_116) or (k141_24_115 and k141_33_26) or (k141_24_116 and k141_6_174) or (k141_25_74 and k141_53_7) or (k141_33_5 and k141_33_6) or (k141_33_6 and k141_36_124) or (k141_33_26 and k141_33_53 and k141_6_173 and k141_6_174) | -
MALTpts: Maltose transport via PEP:Pyr PTS | Maltose [extracellular space] + Phosphoenolpyruvate [cytosol] → Maltose 6'-phosphate [cytosol] + Pyruvate [cytosol] | several | - | k141_30_160 or k141_36_118 | -